KBase model GCF_001465295.1: Porphyrin and chlorophyll metabolism
Organism: Pseudoalteromonas translucida KMM 520
27 reactions and 22 genes.
The model file names no subsystems; reactions are grouped by the subsystem or pathway that their identifiers have in BiGG, VMH, KEGG or MetaCyc, so a group may be only a fragment of its pathway.

1. Uroporphyrinogen I carboxy-lyase (rxn03384_c0), EC 4.1.1.37
   4 H+ + UroporphyrinogenI <-> 4 CO2 + CoproporphyrinogenI  (cytosol)
   Genes: PTRA_RS15045
   KEGG R04972

2. ATP:cob(I)yrinic acid-a,c-diamide Cobeta-adenosyltransferase (rxn03535_c0), EC 2.5.1.17
   ATP + H+ + Cob(I)yrinate diamide <-> Triphosphate + Adenosyl cobyrinate diamide  (cytosol)
   Genes: PTRA_RS13430
   KEGG R05220

3. ATP:cobinamide Cobeta-adenosyltransferase (rxn05029_c0), EC 2.5.1.17
   ATP + H+ + Cobinamide <-> Triphosphate + Adenosyl cobinamide  (cytosol)
   Genes: PTRA_RS13430
   KEGG R07268

4. Adenosyl cobinamide kinase (rxn03536_c0), EC 2.7.1.156
   ATP + Adenosyl cobinamide <-> ADP + H+ + Adenosyl cobinamide phosphate  (cytosol)
   Genes: PTRA_RS15515
   KEGG R05221

5. adenosylcobyric acid:(R)-1-aminopropan-2-yl phosphate ligase (rxn04384_c0), EC 6.3.1.10
   ATP + (R)-1-Aminopropan-2-yl phosphate + Adenosylcobyric acid <-> ADP + Phosphate + H+ + Adenosyl cobinamide phosphate  (cytosol)
   Genes: PTRA_RS02830
   KEGG R06529

6. Adenosyl cobinamide phosphate guanyltransferase (rxn03537_c0), EC 2.7.7.62
   GTP + Adenosyl cobinamide phosphate <-> PPi + H+ + Adenosylcobinamide-GDP  (cytosol)
   Genes: PTRA_RS15515
   KEGG R05222

7. Adenosylcobalamin 5'-phosphate synthase (rxn03538_c0), EC 2.7.8.26
   alpha-Ribazole + Adenosylcobinamide-GDP <-> H+ + GMP + Calomide  (cytosol)
   Genes: PTRA_RS15520
   KEGG R05223

8. rxn04413 (rxn04413_c0), EC 2.7.1.156
   GTP + Adenosyl cobinamide <-> GDP + H+ + Adenosyl cobinamide phosphate  (cytosol)
   Genes: PTRA_RS15515
   KEGG R06558

9. adenosylcobyric acid:(R)-1-aminopropan-2-ol ligase (ADP-forming) (rxn05054_c0), EC 6.3.1.10
   ATP + 1-Aminopropan-2-ol + Adenosylcobyric acid <-> ADP + Phosphate + H+ + Adenosyl cobinamide  (cytosol)
   Genes: PTRA_RS02830
   KEGG R07302

10. adenosylcobyric acid synthase (glutamine-hydrolysing) (rxn03540_c0), EC 6.3.5.10
   4 H2O + 4 ATP + 4 L-Glutamine + Adenosyl cobyrinate diamide <-> 4 ADP + 4 Phosphate + 4 L-Glutamate + 4 H+ + Adenosylcobyric acid  (cytosol)
   Genes: PTRA_RS13435
   KEGG R05225

11. L-Glutamate:tRNA(Glu) ligase (AMP-forming) (rxn06937_c0), EC 6.1.1.17, 6.1.1.24
   ATP + L-Glutamate + tRNA-Glu -> PPi + AMP + H+ + L-Glutamyl-tRNA-Glu  (cytosol)
   Genes: PTRA_RS03250
   KEGG R05578

12. L-glutamate-semialdehyde: NADP+ oxidoreductase(L-glutamyl-tRNA(Glu)-forming) (rxn06591_c0), EC 1.2.1.70
   NADPH + H+ + L-Glutamyl-tRNA-Glu <-> NADP + L-Glutamate1-semialdehyde + tRNA-Glu  (cytosol)
   Genes: PTRA_RS05345
   KEGG R04109

13. (S)-4-Amino-5-oxopentanoate 4,5-aminomutase (rxn01629_c0), EC 5.4.3.8
   5-Aminolevulinate <-> L-Glutamate1-semialdehyde  (cytosol)
   Genes: PTRA_RS11895
   KEGG R02272

14. 5-aminolevulinate hydro-lyase (adding 5-aminolevulinate and cyclizing; porphobilinogen-forming) (rxn00029_c0), EC 4.2.1.24
   2 5-Aminolevulinate -> 2 H2O + H+ + Porphobilinogen  (cytosol)
   Genes: PTRA_RS15240
   KEGG R00036

15. porphobilinogen:(4-[2-carboxyethyl]-3-[carboxymethyl]pyrrol-2-yl)methyltransferase (hydrolysing) (rxn00060_c0), EC 2.5.1.61, 4.3.1.8
   H2O + 4 Porphobilinogen -> 4 NH3 + Hydroxymethylbilane  (cytosol)
   Genes: PTRA_RS00495
   KEGG R00084

16. Hydroxymethylbilane hydro-lyase(cyclizing) (rxn02264_c0), EC 4.2.1.75
   Hydroxymethylbilane <-> H2O + UroporphyrinogenIII  (cytosol)
   Genes: PTRA_RS00500
   KEGG R03165

17. Uroporphyrinogen-III carboxy-lyase (rxn02288_c0), EC 4.1.1.37
   4 H+ + UroporphyrinogenIII <-> 4 CO2 + CoproporphyrinogenIII  (cytosol)
   Genes: PTRA_RS15045
   KEGG R03197

18. coproporphyrinogen-III:S-adenosyl-L-methionine oxidoreductase(decarboxylating) (rxn04704_c0), EC 1.3.98.3, 1.3.99.22
   2 S-Adenosyl-L-methionine + CoproporphyrinogenIII <-> 2 CO2 + 2 L-Methionine + ProtoporphyrinogenIX + 2 5'-Deoxyadenosine  (cytosol)
   Genes: PTRA_RS14320
   KEGG R06895

19. Coproporphyrinogen:oxygen oxidoreductase(decarboxylating) (rxn02303_c0), EC 1.3.3.3
   O2 + 2 H+ + CoproporphyrinogenIII <-> 2 H2O + 2 CO2 + ProtoporphyrinogenIX  (cytosol)
   Genes: PTRA_RS00145
   KEGG R03220

20. Protoporphyrinogen-IX:oxygen oxidoreductase (rxn02304_c0), EC 1.3.3.4
   3 O2 + 2 ProtoporphyrinogenIX -> 6 H2O + 2 Protoporphyrin  (cytosol)
   KEGG R03222

21. protoheme ferro-lyase (protoporphyrin-forming) (rxn00224_c0), EC 4.99.1.1
   Protoporphyrin + Fe2+ <-> Heme + 2 H+  (cytosol)
   Genes: PTRA_RS16110
   KEGG R00310

22. protoheme IX farnesyltransferase (rxn08707_c0), EC 2.5.1.-
   H2O + Heme + Farnesyldiphosphate <-> PPi + H+ + hemeO  (cytosol)
   Genes: PTRA_RS14875 and PTRA_RS11760
   KEGG R07411

23. Nicotinate-nucleotide:dimethylbenzimidazole phospho-D-ribosyltransferase (rxn02897_c0), EC 2.4.2.21
   Nicotinate ribonucleotide + Dimethylbenzimidazole <-> H+ + Niacin + alpha-Ribazole 5'-phosphate  (cytosol)
   Genes: PTRA_RS15525
   KEGG R04148

24. alpha-ribazole 5-phosphate phosphatase (rxn03150_c0), EC 3.1.3.73
   H2O + alpha-Ribazole 5'-phosphate -> Phosphate + alpha-Ribazole  (cytosol)
   Genes: PTRA_RS15530
   KEGG R04594

25. S-Adenosyl-L-methionine:uroporphyrin-III C-methyltransferase (rxn02056_c0), EC 4.99.1.4
   2 H+ + Siroheme <-> Sirohydrochlorin + Fe2+  (cytosol)
   Genes: PTRA_RS01035
   KEGG R02864

26. Fe(II):oxygen oxidoreductase (rxn00056_c0), EC 1.16.3.1
   O2 + 4 H+ + 4 Fe2+ <-> 2 H2O + 4 fe3  (cytosol)
   Genes: PTRA_RS15360 and PTRA_RS12860
   KEGG R00078

27. S-Adenosyl-L-methionine:uroporphyrin-III C-methyltransferase (rxn02774_c0), EC 1.3.1.76
   NAD + Precorrin 2 -> NADH + 2 H+ + Sirohydrochlorin  (cytosol)
   KEGG R03947

Genes: PTRA_RS15045, PTRA_RS02830, PTRA_RS00495, PTRA_RS00500, PTRA_RS13430, PTRA_RS03250, PTRA_RS15240, PTRA_RS15515, PTRA_RS11895, PTRA_RS13435, PTRA_RS14320, PTRA_RS14875, PTRA_RS11760, PTRA_RS15530, PTRA_RS00145, PTRA_RS15520, PTRA_RS15360, PTRA_RS12860, PTRA_RS15525, PTRA_RS01035, PTRA_RS05345, PTRA_RS16110